Lysine biosynthesis in Buchnera aphidicola subsp. Acyrthosiphon pisum (strain JF99)
Subsystem of Path2Models BMID000000142739, a genome-scale metabolic model of Buchnera aphidicola subsp. Acyrthosiphon pisum (strain JF99). It holds 14 reactions and 21 genes.
The model assigns no subsystems; reactions are grouped by the KEGG pathway of their KEGG reaction, so a group may be only a fragment of its pathway. Arrows are two-way because the pipeline did not curate directions.

1. ATP:L-aspartate 4-phosphotransferase (MNXR861_i), EC 2.7.2.4
   ATP + L-aspartate(1-) ⇌ 4-phosphonato-L-aspartic acid(2-) + ADP  (intracellular)
   Genes: CWS_01020 or MetaCyc_BU194_MONOMER

2. L-Aspartate-4-semialdehyde:NADP+ oxidoreductase (phosphorylating) (MNXR832_i), EC 1.2.1.11
   H(+) + 4-phosphonato-L-aspartic acid(2-) + NADPH ⇌ L-aspartate 4-semialdehyde + NADP(+) + phosphate  (intracellular)
   Genes: CWS_02340 or MetaCyc_BU448_MONOMER

3. L-Homoserine:NAD+ oxidoreductase (MNXR3044_i), EC 1.1.1.3
   H(+) + NADH(2-) + L-aspartate 4-semialdehyde ⇌ L-homoserine zwitterion + NAD(+)  (intracellular)
   Genes: CWS_01020

4. L-homoserine:NADP+ oxidoreductase (MNXR3045_i), EC 1.1.1.3
   H(+) + L-aspartate 4-semialdehyde + NADPH ⇌ L-homoserine zwitterion + NADP(+)  (intracellular)
   Genes: CWS_01020 or MetaCyc_BU194_MONOMER

5. 2,3,4,5-Tetrahydrodipicolinate:NADP+ oxidoreductase (MNXR1556_i), EC 1.3.1.26
   H(+) + NADPH + (S)-2,3-dihydrodipicolinate ⇌ (S)-2,3,4,5-tetrahydrodipicolinate(2-) + NADP(+)  (intracellular)
   Genes: CWS_00765 or MetaCyc_BU146_MONOMER

6. 2,3,4,5-Tetrahydrodipicolinate:NAD+ oxidoreductase (MNXR15595_i), EC 1.3.1.26
   H(+) + NADH(2-) + (S)-2,3-dihydrodipicolinate ⇌ (S)-2,3,4,5-tetrahydrodipicolinate(2-) + NAD(+)  (intracellular)
   Genes: CWS_00765

7. Succinyl-CoA:2,3,4,5-tetrahydropyridine-2,6-dicarboxylate N-succinyltransferase (MNXR5036_i), EC 2.3.1.117
   H2O + (S)-2,3,4,5-tetrahydrodipicolinate(2-) + succinyl-CoA(5-) ⇌ CoA + L-2-succinylamino-6-oxoheptanedioate(3-)  (intracellular)
   Genes: CWS_01210

8. N-Succinyl-L-2,6-diaminoheptanedioate:2-oxoglutarate amino-transferase (MNXR32377_i), EC 2.6.1.17
   L-2-succinylamino-6-oxoheptanedioate(3-) + L-glutamate ⇌ N-(3-carboxylatopropionyl)-LL-2,6-diaminopimelate(2-) + 2-oxoglutarate  (intracellular)
   Genes: CWS_02760 or MetaCyc_BU534_MONOMER

9. N-Succinyl-LL-2,6-diaminoheptanedioate amidohydrolase (MNXR4792_i), EC 3.5.1.18
   succinate(2-) + (2S,6S)-2,6-diaminopimelic acid dizwitterion ⇌ N-(3-carboxylatopropionyl)-LL-2,6-diaminopimelate(2-) + H2O  (intracellular)
   Genes: CWS_00465 or MetaCyc_BU095_MONOMER

10. L-aspartate-4-semialdehyde hydro-lyase [adding pyruvate and cyclizing; (2S,4S)-4-hydroxy-2,3,4,5-tetrahydrodipicolinate-forming] (MNXR61396_i), EC 4.3.3.-, 4.3.3.7
   pyruvate + L-aspartate 4-semialdehyde ⇌ H(+) + H2O + (4S)-4-hydroxy-2,3,4,5-tetrahydro-(2S)-dipicolinate  (intracellular)
   Genes: CWS_00475 or MetaCyc_BU096_MONOMER

11. UDP-N-acetylmuramoyl-L-alanyl-D-glutamyl-meso-2,6-diaminoheptanedioate:D-alanyl-D-alanine ligase(ADP-forming) (MNXR5251_i), EC 6.3.2.10, 6.3.2.15
   H(+) + UDP-N-acetylmuramoyl-L-alanyl-D-glutamyl-6-carboxy-L-lysyl-D-alanyl-D-alanine + ADP + phosphate ⇌ UDP-N-acetylmuramoyl-L-alanyl-D-gamma-glutamyl-meso-2,6-diaminoheptanedioate(4-) + ATP + D-alanyl-D-alanine  (intracellular)
   Genes: CWS_01165 or MetaCyc_BU220_MONOMER

12. UDP-N-acetylmuramoyl-L-alanyl-D-glutamate:(L)-meso-2,6-diaminoheptanedioate gamma-ligase (ADP-forming) (MNXR5186_i), EC 6.3.2.13
   H(+) + UDP-N-acetylmuramoyl-L-alanyl-D-gamma-glutamyl-meso-2,6-diaminoheptanedioate(4-) + ADP + phosphate ⇌ ATP + meso-2,6-diaminopimelic acid dizwitterion + UDP-N-acetylmuramoyl-L-alanyl-D-glutamate(4-)  (intracellular)
   Genes: CWS_01170 or MetaCyc_BU221_MONOMER

13. LL-2,6-Diaminoheptanedioate 2-epimerase (MNXR1432_i), EC 5.1.1.7
   (2S,6S)-2,6-diaminopimelic acid dizwitterion ⇌ meso-2,6-diaminopimelic acid dizwitterion  (intracellular)
   Genes: CWS_03035 or MetaCyc_BU589_MONOMER

14. meso-2,6-diaminoheptanedioate carboxy-lyase (L-lysine-forming) (MNXR1430_i), EC 4.1.1.20
   H(+) + meso-2,6-diaminopimelic acid dizwitterion ⇌ CO(2) + L-lysinium(1+)  (intracellular)
   Genes: CWS_02285 or MetaCyc_BU438_MONOMER